output_pathwaytools_CFT073 (PaulineGHG/aucomana): TCA cycle I (prokaryotic)
Organism: an organism or community that the file does not name
10 reactions and 23 genes.

- (S)-malate ⇌ H2O + fumarate in the cytosol. Fumarate hydratase class II, encoded by (c2004) or (c5127) or (c2003).
- an electron-transfer quinone + succinate ⇌ an electron-transfer quinol + fumarate in the cytosol. Succinate dehydrogenase flavoprotein subunit, encoded by (c0801) or (c5241) or (c0802) or (c5242).
- an electron-transfer quinone + (S)-malate ⇌ an electron-transfer quinol + oxaloacetate in the cytosol. Malate:quinone oxidoreductase, encoded by c2751.
- acetyl-CoA + H2O + oxaloacetate → citrate + CoA + H+ in the cytosol. Citrate synthase, encoded by (c0796) or (c0797).
- citrate ⇌ cis-aconitate + H2O in the cytosol. Aconitate hydratase 2, encoded by (c1745) or (c0147).
- cis-aconitate + H2O ⇌ D-threo-isocitrate in the cytosol. cis-aconitate hydratase, encoded by (c1745) or (c0147).
- D-threo-isocitrate + NADP+ ⇌ 2-oxoglutarate + CO2 + NADPH in the cytosol. Isocitrate dehydrogenase (NADP), encoded by c1517.
- 2-oxoglutarate + CoA + NAD+ → succinyl-CoA + CO2 + NADH in the cytosol. 2-oxoglutarate dehydrogenase complex, encoded by (c5032) or (c5035) or (c0803) or (c0145).
- succinate + CoA + ATP ⇌ succinyl-CoA + ADP + phosphate in the cytosol. Succinyl-CoA synthetase, encoded by (c0805) or (c5037) or (c5036) or (c0806).
- (S)-malate + NAD+ ⇌ oxaloacetate + NADH + H+ in the cytosol. NAD-dependent malic enzyme, encoded by (c3991) or (c1912).